Gut microbiome atlas model msp_0003: Glycerophospholipid metabolism
Organism: Bacteroides cellulosilyticus (metagenomic species pangenome msp_0003)
24 reactions.
The model file names no subsystems; reactions are grouped by the subsystem or pathway that their identifiers have in BiGG, VMH, KEGG or MetaCyc, so a group may be only a fragment of its pathway.

reaction | equation | compartment | EC | gene rule | PMID
rxn00754: Acetylcholine aectylhydrolase | H2O + Acetylcholine → Acetate + H+ + Choline | cytosol | 3.1.1.7 | - | -
rxn00758: sn-Glycero-3-phosphocholine glycerophosphohydrolase | H2O + Glycerophosphocholine → Glycerol-3-phosphate + Choline | cytosol | 3.1.4.2, 3.1.4.46 | - | -
rxn00616: sn-Glycerol-3-phosphate:(acceptor) 2-oxidoreductase | FAD + Glycerol-3-phosphate ⇌ Glycerone-phosphate + FADH2 | cytosol | 1.1.99.5 | - | -
rxn00611: sn-Glycerol-3-phosphate:NAD+ 2-oxidoreductase | NADH + H+ + Glycerone-phosphate → NAD + Glycerol-3-phosphate | cytosol | 1.1.1.8, 1.1.1.94, 1.1.1.261 | - | -
rxn00621: CTP:sn-glycerol-3-phosphate cytidylyltransferase | CTP + Glycerol-3-phosphate ⇌ PPi + CDPglycerol | cytosol | 2.7.7.39 | - | -
rxn00620: CDPglycerol phosphoglycerohydrolase | H2O + CDPglycerol → CMP + Glycerol-3-phosphate | cytosol | 3.6.1.16 | - | -
rxn06045: CDPdiacylglycerol:sn-glycerol-3-phosphate 3-phosphatidyltransferase | Glycerol-3-phosphate + CDP-diacylglycerol → CMP + Phosphatidylglycerophosphate | cytosol | 2.7.8.5 | - | -
rxn06080: Phosphatidylglycerophosphate phosphohydrolase | H2O + Phosphatidylglycerophosphate → Phosphate + H+ + Phosphatidylglycerol | cytosol | 3.1.3.27 | - | -
rxn06079: Phosphatidylglycerol cholinephosphohydrolase | H2O + Phosphatidylglycerol → Glycerol-3-phosphate + 1,2-Diacyl-sn-glycerol | cytosol | 3.1.4.3 | - | -
rxn06081 | CDP-diacylglycerol + Phosphatidylglycerol → CMP + Cardiolipin | cytosol | 2.7.8.- | - | -
rxn07267: cardiolipin synthase | 2 Phosphatidylglycerol ⇌ Glycerol + Cardiolipin | cytosol | 2.7.8.- | - | -
rxn00612: sn-Glycerol-3-phosphate:NADP+ 2-oxidoreductase | NADPH + H+ + Glycerone-phosphate → NADP + Glycerol-3-phosphate | cytosol | 1.1.1.261, 1.1.1.94 | - | -
rxn01073: sn-Glycero-3-phosphoethanolamine glycerophosphohydrolase | H2O + Glycerophosphoethanolamine → Glycerol-3-phosphate + Aminoethanol | cytosol | 3.1.4.2, 3.1.4.46 | - | -
rxn00539: Ethanolamine ammonia-lyase | Aminoethanol → NH3 + Acetaldehyde | cytosol | 4.3.1.7 | - | -
rxn01071: ATP:ethanolamine O-phosphotransferase | ATP + Aminoethanol → ADP + Phosphoethanolamine | cytosol | 2.7.1.82 | - | -
rxn05964: Phosphatidylcholine cholinephosphohydrolase | H2O + Lecithin → Phosphocholine + 1,2-Diacyl-sn-glycerol | cytosol | 3.1.4.3 | - | -
rxn01380: CTP:choline-phosphate cytidylyltransferase | CTP + Phosphocholine ⇌ PPi + CDPcholine | cytosol | 2.7.7.15 | - | -
rxn06043: CTP:phosphatidate cytidyltransferase | CTP + 1,2-diacyl-sn-glycerol 3-phosphate ⇌ PPi + CDP-diacylglycerol | cytosol | 2.7.7.41 | - | -
rxn06090: Phsophatidyl-L-serine carboxy-lyase | H+ + ps_BS → CO2 + Phosphatidylethanolamine | cytosol | 4.1.1.65 | - | -
rxn06087: Phosphatidylethanolamine cholinephosphohydrolase | H2O + H+ + Phosphatidylethanolamine → Phosphoethanolamine + 1,2-Diacyl-sn-glycerol | cytosol | 3.1.4.3 | - | -
rxn06091: S-Adenosyl-L-methionine:phosphatidylethanolamine N-methyltransferase | S-Adenosyl-L-methionine + Phosphatidylethanolamine → S-Adenosyl-homocysteine + H+ + Phosphatidyl-N-methylethanolamine | cytosol | 2.1.1.17 | - | -
rxn05970: S-Adenosyl-L-methionine:phosphatidyl-N-methylethanolamine | S-Adenosyl-homocysteine + H+ + Lecithin → S-Adenosyl-L-methionine + Phosphatidyl-N-dimethylethanolamine | cytosol | 2.1.1.71 | - | -
rxn06376: S-Adenosyl-L-methionine:phosphatidyl-N-methylethanolamine | S-Adenosyl-L-methionine + Phosphatidyl-N-methylethanolamine ⇌ S-Adenosyl-homocysteine + Phosphatidyl-N-dimethylethanolamine | cytosol | 2.1.1.71 | - | -
rxn06233 | NADPH + H+ + Acylglycerone phosphate → NADP + 1-Acyl-sn-glycerol 3-phosphate | cytosol | 1.1.1.101 | - | -